1-D-2-2s-3 (bnsb-lab-iith/NAViFluX): Purine metabolism
Organism: Aspergillus fumigatus Af293
49 reactions and 47 genes.
The model file names no subsystems; reactions are grouped by the subsystem or pathway that their identifiers have in BiGG, VMH, KEGG or MetaCyc, so a group may be only a fragment of its pathway.

1. ATP phosphohydrolase (R1698), EC 3.6.1.3, 3.6.1.5, 3.6.1.8, 3.6.1.15
   phosphate + ADP + PO ratio => H2O + ATP  (mitochondrion)
   Genes: AFUA_8G05320 and AFUA_5G10550 and AFUA_1G03510 and AFUA_1G03100 and AFUA_2G09310 and AFUA_2G12400 and atp4 [AFUA_8G05440] and AFUA_4G09360 and AFUA_6G03810 and AFUA_2G05510 and AFUA_1G16280 and AFUA_3G10630 and AFUA_2G02275 and AFUA_5G02370
   Rhea 13068; KEGG R00086

2. Allantoate amidinohydrolase (R2193), EC 3.5.3.4
   H2O + allantoate <=> urea + (-)-ureidoglycolate  (cytosol)
   Genes: AFUA_3G12560
   Rhea 11019; KEGG R02422

3. (S)-ureidoglycolate amidohydrolase (decarboxylating) (R2194), EC 3.5.1.116
   H2O + (-)-ureidoglycolate <=> CO2 + 2 NH3 + glyoxylate  (cytosol)
   Genes: AFUA_8G04760
   Rhea 19812; KEGG R00469

4. Adenosine aminohydrolase (R2212), EC 3.5.4.4
   H2O + adenosine => NH3 + inosine  (cytosol)
   Genes: aah1 [AFUA_2G09150] or AFUA_1G13240 or AFUA_6G13180 or AFUA_3G15090
   Rhea 24411; KEGG R01560; MetaNetX MNXR95432

5. inosine:phosphate alpha-D-ribosyltransferase (R2257), EC 2.4.2.1, 2.4.2.15
   phosphate + inosine <=> hypoxanthine + alpha-D-ribose 1-phosphate  (cytosol)
   Genes: AFUA_6G05320
   Rhea 27649; KEGG R01863; MetaNetX MNXR103347

6. IMP:diphosphate phospho-D-ribosyltransferase (R2233), EC 2.4.2.8
   hypoxanthine + 5-phospho-alpha-D-ribose 1-diphosphate => diphosphate + IMP  (cytosol)
   Genes: AFUA_4G04550
   Rhea 17976; KEGG R01132; MetaNetX MNXR100752

7. IMP:L-aspartate ligase (GDP-forming) (R2221), EC 6.3.4.4
   L-aspartate + GTP + IMP => phosphate + GDP + N6-(1,2-Dicarboxyethyl)-AMP  (cytosol)
   Genes: adB [AFUA_1G15450]
   Rhea 15756; KEGG R01135; MetaNetX MNXR95495

8. N6-(1,2-dicarboxyethyl)AMP AMP-lyase (fumarate-forming) (R2220), EC 4.3.2.2
   N6-(1,2-Dicarboxyethyl)-AMP <=> AMP + fumarate  (cytosol)
   Genes: ade13 [AFUA_2G11940]
   Rhea 16856; KEGG R01083; MetaNetX MNXR95493

9. IMP:NAD+ oxidoreductase (R2234), EC 1.1.1.205
   H2O + NAD(+) + IMP => NADH + Xanthosine 5'-phosphate  (cytosol)
   Genes: AFUA_2G03610
   Rhea 11711; KEGG R01130; MetaNetX MNXR100830

10. Xanthosine-5'-phosphate:ammonia ligase (AMP-forming) (R2181), EC 6.3.5.2
   NH3 + ATP + Xanthosine 5'-phosphate => diphosphate + AMP + GMP  (cytosol)
   Genes: AFUA_4G03700 or gua1 [AFUA_3G01110]
   Rhea 18304; KEGG R01230

11. ATP:GMP phosphotransferase (R2231), EC 2.7.4.8
   ATP + GMP => ADP + GDP  (cytosol)
   Genes: AFUA_1G08840
   Rhea 20783; KEGG R00332; MetaNetX MNXR100144

12. Xanthosine-5'-phosphate:L-glutamine amido-ligase (AMP-forming) (R2228), EC 6.3.5.2
   H2O + ATP + L-glutamine + Xanthosine 5'-phosphate => L-glutamate + diphosphate + AMP + GMP  (cytosol)
   Genes: AFUA_4G03700 or gua1 [AFUA_3G01110]
   Rhea 11683; KEGG R01231; MetaNetX MNXR100384

13. IMP 1,2-hydrolase (decyclizing) (R2235), EC 3.5.4.10
   5-formamido-1-(5-phospho-D-ribosyl)imidazole-4-carboxamide <=> H2O + IMP  (cytosol)
   Genes: AFUA_4G07690
   Rhea 18448; KEGG R01127; MetaNetX MNXR100783

14. Deoxyinosine:orthophosphate ribosyltransferase (R2253), EC 2.4.2.1, 2.4.2.4
   phosphate + 2'-deoxyinosine <=> hypoxanthine + 2-Deoxy-D-ribose 1-phosphate  (cytosol)
   Genes: AFUA_6G05320
   Rhea 27753; KEGG R02748; MetaNetX MNXR103348

15. Deoxyadenosine:orthophosphate ribosyltransferase (R2249), EC 2.4.2.1
   phosphate + 2'-deoxyadenosine <=> adenine + 2-Deoxy-D-ribose 1-phosphate  (cytosol)
   Genes: AFUA_6G05320
   Rhea 27745; KEGG R02557; MetaNetX MNXR103344

16. AMP:diphosphate phospho-D-ribosyltransferase (R2211), EC 2.4.2.7, 2.4.2.8
   adenine + 5-phospho-alpha-D-ribose 1-diphosphate => diphosphate + AMP  (cytosol)
   Genes: AFUA_7G02310
   Rhea 16612; KEGG R00190; MetaNetX MNXR95482

17. adenosine:phosphate alpha-D-ribosyltransferase (R2247), EC 2.4.2.1
   phosphate + adenosine <=> adenine + alpha-D-ribose 1-phosphate  (cytosol)
   Genes: AFUA_6G05320
   Rhea 27645; KEGG R01561; MetaNetX MNXR103343

18. Deoxyguanosine:orthophosphate ribosyltransferase (R2251), EC 2.4.2.1, 2.4.2.4
   phosphate + 2'-deoxyguanosine <=> guanine + 2-Deoxy-D-ribose 1-phosphate  (cytosol)
   Genes: AFUA_6G05320
   Rhea 27741; KEGG R01969; MetaNetX MNXR103346

19. ATP:adenosine 5'-phosphotransferase (R2213), EC 2.7.1.20, 2.7.1.74
   ATP + adenosine => ADP + AMP  (cytosol)
   Genes: AFUA_5G06390
   Rhea 20827; KEGG R00185; MetaNetX MNXR95456

20. ATP:AMP phosphotransferase (R2216), EC 2.7.4.3
   ATP + AMP => 2 ADP  (cytosol)
   Genes: adk1 [AFUA_1G07530]
   Rhea 12976; KEGG R00127; MetaNetX MNXR95450

21. ATP:AMP phosphotransferase (R2217), EC 2.7.4.3
   AMP + ATP => 2 ADP  (mitochondrion)
   Genes: AFUA_1G03420
   Rhea 12976; KEGG R00127; MetaNetX MNXR95450

22. ADP:ATP adenylyltransferase (R2223), EC 2.7.7.53
   ATP + ADP => phosphate + P(1),P(4)-bis(5'-adenosyl) tetraphosphate  (cytosol)
   Genes: AFUA_8G05000
   Rhea 16580; KEGG R00126

23. APS:ATP adenylyltransferase (R2182), EC 2.7.7.53
   ATP + 5'-adenylyl sulfate <=> sulfate + P(1),P(4)-bis(5'-adenosyl) tetraphosphate  (cytosol)
   Genes: AFUA_8G05000
   KEGG R01618

24. ATP:sulfate adenylyltransferase (R2587), EC 2.7.7.4
   ATP + sulfate => diphosphate + 5'-adenylyl sulfate  (cytosol)
   Genes: sC [AFUA_3G06530]
   Rhea 18136; KEGG R00529; MetaNetX MNXR104240

25. Deoxyadenosine aminohydrolase (R2224), EC 3.5.4.4
   H2O + 2'-deoxyadenosine => NH3 + 2'-deoxyinosine  (cytosol)
   Genes: aah1 [AFUA_2G09150] or AFUA_1G13240 or AFUA_6G13180 or AFUA_3G15090
   Rhea 28193; KEGG R02556; MetaNetX MNXR97076

26. ATP:GDP phosphotransferase (R2238), EC 2.7.4.6
   ATP + GDP => ADP + GTP  (cytosol)
   Genes: ndk1 [AFUA_5G03490]
   Rhea 27689; KEGG R00330; MetaNetX MNXR96119

27. ATP:IDP phosphotransferase (R2239), EC 2.7.4.6
   ATP + IDP => ADP + ITP  (cytosol)
   Genes: ndk1 [AFUA_5G03490]
   Rhea 30350; KEGG R00722; MetaNetX MNXR101941

28. 5-phosphoribosylamine:diphosphate phospho-alpha-D-ribosyltransferase (glutamate-amidating) (R2246), EC 2.4.2.14
   H2O + L-glutamine + 5-phospho-alpha-D-ribose 1-diphosphate => L-glutamate + diphosphate + 5-Phosphoribosylamine  (cytosol)
   Genes: AFUA_6G03750
   Rhea 14908; KEGG R01072; MetaNetX MNXR100287

29. 5-Phospho-D-ribosylamine:glycine ligase (ADP-forming) (R2245), EC 6.3.4.13
   glycine + ATP + 5-Phosphoribosylamine => phosphate + ADP + 5'-Phosphoribosylglycinamide  (cytosol)
   Genes: ade1 [AFUA_6G04730]
   Rhea 17456; KEGG R04144; MetaNetX MNXR103139

30. 10-formyltetrahydrofolate:5'-phosphoribosylglycinamide formyltransferase (R2227), EC 2.1.2.2
   5'-Phosphoribosylglycinamide + 10-Formyltetrahydrofolate => 5'-Phosphoribosyl-N-formylglycinamide + tetrahydrofolate  (cytosol)
   Genes: AFUA_2G10855
   Rhea 15056; KEGG R04325; MetaNetX MNXR99623

31. 10-Formyltetrahydrofolate:5'-phosphoribosyl-5-amino-4-imidazolecarboxamide formyltransferase (R2244), EC 2.1.2.3
   10-Formyltetrahydrofolate + 5-amino-1-(5-phospho-D-ribosyl)imidazole-4-carboxamide <=> tetrahydrofolate + 5-formamido-1-(5-phospho-D-ribosyl)imidazole-4-carboxamide  (cytosol)
   Genes: AFUA_4G07690
   Rhea 22195; KEGG R04560; MetaNetX MNXR95639

32. 5'-Phosphoribosylformylglycinamide:L-glutamine amido-ligase (ADP-forming) (R2209), EC 6.3.5.3
   H2O + ATP + 5'-Phosphoribosyl-N-formylglycinamide + L-glutamine => phosphate + L-glutamate + ADP + 2-(Formamido)-N1-(5'-phosphoribosyl)acetamidine  (cytosol)
   Genes: AFUA_5G02720
   Rhea 17132; KEGG R04463

33. 2-(Formamido)-N1-(5-phosphoribosyl)acetamidine cyclo-ligase (ADP-forming) (R2241), EC 6.3.3.1
   ATP + 2-(Formamido)-N1-(5'-phosphoribosyl)acetamidine => phosphate + ADP + 5-amino-1-(5-phospho-D-ribosyl)imidazole  (cytosol)
   Genes: ade1 [AFUA_6G04730]
   Rhea 23035; KEGG R04208

34. 1-(5-phospho-D-ribosyl)-5-amino-4-imidazolecarboxylate carboxy-lyase (R2188), EC 4.1.1.21
   CO2 + 5-amino-1-(5-phospho-D-ribosyl)imidazole <=> 1-(5-Phospho-D-ribosyl)-5-amino-4-imidazolecarboxylate  (cytosol)
   Genes: AFUA_4G12600
   Rhea 10795; KEGG R04209

35. 1-(5-Phosphoribosyl)-5-amino-4-carboxyimidazole:L-aspartate ligase (ADP-forming) (R2242), EC 6.3.2.6
   L-aspartate + ATP + 1-(5-Phospho-D-ribosyl)-5-amino-4-imidazolecarboxylate => phosphate + ADP + 1-(5'-Phosphoribosyl)-5-amino-4-(N-succinocarboxamide)-imidazole  (cytosol)
   Genes: AFUA_3G06210
   Rhea 22631; KEGG R04591

36. 1-(5'-Phosphoribosyl)-5-amino-4-(N-succinocarboxamide)-imidazole AMP-lyase (R2219), EC 4.3.2.2
   1-(5'-Phosphoribosyl)-5-amino-4-(N-succinocarboxamide)-imidazole => fumarate + 5-amino-1-(5-phospho-D-ribosyl)imidazole-4-carboxamide  (cytosol)
   Genes: ade13 [AFUA_2G11940]
   Rhea 23923; KEGG R04559

37. 1-(5-phospho-D-ribosyl)-5-amino-4-imidazolecarboxylate carboxy-lyase (R2243), EC 4.1.1.21
   CO2 + H2O + ATP + 5-amino-1-(5-phospho-D-ribosyl)imidazole => phosphate + ADP + 1-(5-Phospho-D-ribosyl)-5-amino-4-imidazolecarboxylate  (cytosol)
   Genes: AFUA_4G12600
   Rhea 10795; KEGG R04209

38. Deoxyadenosine:orthophosphate ribosyltransferase (R2250), EC 2.4.2.1
   phosphate + 2'-deoxyadenosine <=> adenine + 2-Deoxy-D-ribose 1-phosphate  (mitochondrion)
   Genes: AFUA_6G05320
   Rhea 27745; KEGG R02557; MetaNetX MNXR103344

39. Deoxyguanosine:orthophosphate ribosyltransferase (R2252), EC 2.4.2.1, 2.4.2.4
   phosphate + 2'-deoxyguanosine <=> guanine + 2-Deoxy-D-ribose 1-phosphate  (mitochondrion)
   Genes: AFUA_6G05320
   Rhea 27741; KEGG R01969; MetaNetX MNXR103346

40. Deoxyinosine:orthophosphate ribosyltransferase (R2254), EC 2.4.2.1, 2.4.2.4
   phosphate + 2'-deoxyinosine <=> hypoxanthine + 2-Deoxy-D-ribose 1-phosphate  (mitochondrion)
   Genes: AFUA_6G05320
   Rhea 27753; KEGG R02748; MetaNetX MNXR103348

41. 2'-Deoxyadenosine 5'-diphosphate:oxidized-thioredoxin 2'-oxidoreductase (R2259), EC 1.17.4.1
   ADP + Reduced thioredoxin => H2O + dADP + Oxidized thioredoxin  (cytosol)
   Genes: AFUA_4G06690 or AFUA_5G12350
   Rhea 28037; KEGG R02017; MetaNetX MNXR104060

42. ATP:dADP phosphotransferase (R2236), EC 2.7.4.6
   ATP + dADP => ADP + dATP  (cytosol)
   Genes: ndk1 [AFUA_5G03490]
   Rhea 27677; KEGG R01137; MetaNetX MNXR101940

43. 2'-Deoxyguanosine 5'-diphosphate:oxidized-thioredoxin 2'-oxidoreductase (R2261), EC 1.17.4.1
   GDP + Reduced thioredoxin => H2O + dGDP + Oxidized thioredoxin  (cytosol)
   Genes: AFUA_4G06690 or AFUA_5G12350
   Rhea 28033; KEGG R02019; MetaNetX MNXR104062

44. ATP:dGDP phosphotransferase (R2237), EC 2.7.4.6
   ATP + dGDP => ADP + dGTP  (cytosol)
   Genes: ndk1 [AFUA_5G03490]
   Rhea 27693; KEGG R01857; MetaNetX MNXR96118

45. 2'-Deoxyguanosine 5'-triphosphate diphosphohydrolase (R2271), EC 3.6.1.-
   H2O + dGTP => diphosphate + dGMP  (cytosol)
   Genes: AFUA_5G05560
   Rhea 28365; KEGG R01855; MetaNetX MNXR102049

46. GTP diphosphohydrolase (diphosphate-forming); Guanosine 5'-triphosphate pyrophosphohydrolase (R2269), EC 3.6.1.8, 3.6.1.-
   H2O + GTP => diphosphate + GMP  (cytosol)
   Genes: AFUA_5G05560
   Rhea 29394; KEGG R00426

47. urate:oxygen oxidoreductase (R2275), EC 1.7.3.3
   H2O + oxygen + urate => H2O2 + 5-hydroxyisourate  (cytosol)
   Genes: uaZ [AFUA_2G10520]
   Rhea 21371; KEGG R02106

48. XMP:pyrophosphate phosphoribosyltransferase (R2276), EC 2.4.2.8, 2.4.2.22
   5-phospho-alpha-D-ribose 1-diphosphate + xanthine => diphosphate + Xanthosine 5'-phosphate  (cytosol)
   Genes: AFUA_4G04550
   Rhea 10803; KEGG R02142; MetaNetX MNXR105243

49. ATP:adenylylsulfate 3'-phosphotransferase (R2581), EC 2.7.1.25
   5'-adenylyl sulfate + ATP => 3'-phospho-5'-adenylyl sulfate + ADP  (mitochondrion)
   Genes: AFUA_1G10820
   Rhea 24155; KEGG R00509; MetaNetX MNXR95159